A KEGG organism pathway
Organism: Streptococcus suis 05ZYH33 (serotype 2) (Prokaryotes > Bacteria > Bacilli > Streptococcus)
The steps and any description are KEGG's general ones. This genome's genes are matched to them by orthology.

## Reaction sequence 1
(1) 3-Phospho-D-glycerate => 3-Phosphonooxypyruvate. 3-Phospho-D-glycerate + NAD+ <=> 3-Phosphonooxypyruvate + NADH + H+ (R01513, EC 1.1.1.95). Catalysed by D-3-phosphoglycerate dehydrogenase / 2-oxoglutarate reductase: SSU05_0667.
(2) 3-Phosphonooxypyruvate => O-Phospho-L-serine. O-Phospho-L-serine + 2-Oxoglutarate <=> 3-Phosphonooxypyruvate + L-Glutamate (R04173, EC 2.6.1.52). Catalysed by phosphoserine aminotransferase: SSU05_0665.
(3) O-Phospho-L-serine => L-Serine. O-Phospho-L-serine + H2O <=> L-Serine + Orthophosphate (R00582, EC 3.1.3.3). Catalysed by phosphoserine phosphatase: SSU05_1508.

## Reaction sequence 2 (genes listed for only part of it)
(1) D-Ribulose 5-phosphate + Formaldehyde => D-arabino-Hex-3-ulose 6-phosphate. Reaction R05338. No gene is listed for this step.
(2) D-arabino-Hex-3-ulose 6-phosphate => D-Fructose 6-phosphate. Reaction R05339. No gene is listed for this step.
(3) D-Fructose 6-phosphate => D-Fructose 1,6-bisphosphate. ATP + D-Fructose 6-phosphate <=> ADP + D-Fructose 1,6-bisphosphate (R00756, EC 2.7.1.11). Catalysed by 6-phosphofructokinase 1: SSU05_0543.
(4) D-Fructose 1,6-bisphosphate <=> D-Glyceraldehyde 3-phosphate. D-Fructose 1,6-bisphosphate <=> Glycerone phosphate + D-Glyceraldehyde 3-phosphate (R01068, EC 4.1.2.13). Catalysed by fructose-bisphosphate aldolase, class II: SSU05_0336.

## Further reactions
- Glycine => L-Serine. 5,10-Methylenetetrahydrofolate + Glycine + H2O <=> Tetrahydrofolate + L-Serine (R00945, EC 2.1.2.1). Catalysed by glycine hydroxymethyltransferase: SSU05_0852.
- 2-Phospho-D-glycerate <=> Phosphoenolpyruvate. 2-Phospho-D-glycerate <=> Phosphoenolpyruvate + H2O (R00658, EC 4.2.1.11). Catalysed by enolase 1/2/3: SSU05_1503.
- Phosphoenolpyruvate => Oxaloacetate. Orthophosphate + Oxaloacetate <=> H2O + Phosphoenolpyruvate + CO2 (R00345, EC 4.1.1.31). Catalysed by phosphoenolpyruvate carboxylase: SSU05_0527.
- Acetate <=> Acetyl phosphate. ATP + Acetate <=> ADP + Acetyl phosphate (R00315, EC 2.7.2.1). Catalysed by acetate kinase: SSU05_0135.
- Acetyl phosphate <=> Acetyl-CoA. Acetyl-CoA + Orthophosphate <=> CoA + Acetyl phosphate (R00230, EC 2.3.1.8). Catalysed by phosphate acetyltransferase: SSU05_1057.
- L-Serine => 5,10-Methylenetetrahydromethanopterin. L-Serine + 5,6,7,8-Tetrahydromethanopterin <=> 5,10-Methylenetetrahydromethanopterin + Glycine + H2O (R09099, EC 2.1.2.1). Catalysed by glycine hydroxymethyltransferase: SSU05_0852.
- 2-Phospho-D-glycerate <=> 3-Phospho-D-glycerate (R01518, EC 5.4.2.11). Catalysed by 2,3-bisphosphoglycerate-dependent phosphoglycerate mutase: SSU05_1638.

This pathway is Methane metabolism - Streptococcus suis 05ZYH33 (serotype 2).
KEGG pathway ssu00680
Class: Metabolism > Energy metabolism

## Modules complete in this genome
- Serine biosynthesis, glycerate-3P => serine (M00020)
